Cardiolipin Biosynthesis CL(18:2(9Z,12Z)/18:1(9Z)/18:2(9Z,12Z)/20:2(11Z,14Z)) (PW300870)

Organism: Mus musculus
Category: Metabolic
Propagated by homology from PW219159

Description:
Cardiolipin (CL) is an important component of the inner mitochondrial membrane where it constitutes about 20% of the total lipid composition. It is essential for the optimal function of numerous enzymes that are involved in mitochondrial energy metabolism (Wikipedia). Cardiolipin biosynthesis occurs mainly in the mitochondria, but there also exists an alternative synthesis route for CDP-diacylglycerol that takes place in the endoplasmic reticulum. This second route may supplement this pathway. All membrane-localized enzymes are coloured dark green in the image. First, dihydroxyacetone phosphate (or glycerone phosphate) from glycolysis is used by the cytosolic enzyme glycerol-3-phosphate dehydrogenase [NAD(+)] to synthesize sn-glycerol 3-phosphate. Second, the mitochondrial outer membrane enzyme glycerol-3-phosphate acyltransferase esterifies an acyl-group to the sn-1 position of sn-glycerol 3-phosphate to form 1-acyl-sn-glycerol 3-phosphate (lysophosphatidic acid or LPA). Third, the enzyme 1-acyl-sn-glycerol-3-phosphate acyltransferase converts LPA into phosphatidic acid (PA or 1,2-diacyl-sn-glycerol 3-phosphate) by esterifying an acyl-group to the sn-2 position of the glycerol backbone. PA is then transferred to the inner mitochondrial membrane to continue cardiolipin synthesis. Fourth, magnesium-dependent phosphatidate cytidylyltransferase catalyzes the conversion of PA into CDP-diacylglycerol. Fifth, CDP-diacylglycerol--glycerol-3-phosphate 3-phosphatidyltransferase synthesizes phosphatidylglycerophosphate (PGP). Sixth, phosphatidylglycerophosphatase and protein-tyrosine phosphatase dephosphorylates PGP to form phosphatidylglycerol (PG). Last, cardiolipin synthase catalyzes the synthesis of cardiolipin by transferring a phosphatidyl group from a second CDP-diacylglycerol to PG. It requires a divalent metal cation cofactor.

Reactions among these elements:
1. Dihydroxyacetone phosphate + NADH => Glycerol 3-phosphate + NAD; enzyme: Glycerol-3-phosphate dehydrogenase [NAD(+)], cytoplasmic (Gpd1)
2. Linoleoyl-CoA + Glycerol 3-phosphate => Coenzyme A + LysoPA(18:2(9Z,12Z)/0:0); enzyme: Glycerol-3-phosphate acyltransferase (Gpam), glycerol-3-phosphate acyltransferase
3. LysoPA(18:2(9Z,12Z)/0:0) + Oleoyl-CoA => PA(18:2(9Z,12Z)/18:1(9Z)) + Coenzyme A; enzyme: 1-Acyl-sn-glycerol-3-phosphate acyltransferase epsilon (Agpat5)
4. Cytidine triphosphate + PA(18:2(9Z,12Z)/18:1(9Z)) => Pyrophosphate + CDP-DG(18:2(9Z,12Z)/18:1(9Z)); enzyme: Phosphatidate cytidylyltransferase 2 (Cds2)
5. CDP-DG(18:2(9Z,12Z)/18:1(9Z)) + Glycerol 3-phosphate => PGP(18:2(9Z,12Z)/18:1(9Z)) + Cytidine monophosphate; enzyme: CDP-diacylglycerol--glycerol-3-phosphate 3-phosphatidyltransferase, mitochondrial (Pgs1)

Proteins:
Glycerol-3-phosphate dehydrogenase [NAD(+)], cytoplasmic (Gpd1, P13707); Glycerol-3-phosphate dehydrogenase [NAD(+)], cytoplasmic (Gpd1, Q5DTS5); 1-Acyl-sn-glycerol-3-phosphate acyltransferase epsilon (Agpat5, Q9D1E8); 1-acyl-sn-glycerol-3-phosphate acyltransferase epsilon (Agpat5, Q8CGN6); Phosphatidate cytidylyltransferase 2 (Cds2, Q99L43); Phosphatidate cytidylyltransferase 2 (Cds2, Q6NSU1); CDP-diacylglycerol--glycerol-3-phosphate 3-phosphatidyltransferase, mitochondrial (Pgs1, Q8BHF7); CDP-diacylglycerol--glycerol-3-phosphate 3-phosphatidyltransferase, mitochondrial (Pgs1, Q8R4R7); Phosphatidylglycerophosphatase and protein-tyrosine phosphatase 1 (Ptpmt1, Q66GT5); Phosphatidylglycerophosphatase and protein-tyrosine phosphatase 1 (Ptpmt1, Q9D622); Glycerol-3-phosphate acyltransferase; Cardiolipin synthase

Genes in the diagram:
Gpam, Crls1

Metabolites:
CDP-DG(18:2(9Z,12Z)/18:1(9Z)); Coenzyme A; Cytidine monophosphate; Cytidine triphosphate; Dihydroxyacetone phosphate; Glycerol 3-phosphate; Hydrogen Ion; Linoleoyl-CoA; LysoPA(18:2(9Z,12Z)/0:0); NAD; NADH; Oleoyl-CoA; PA(18:2(9Z,12Z)/18:1(9Z)); PG(16:0/16:0); PGP(18:2(9Z,12Z)/18:1(9Z)); Phosphate; Pyrophosphate; Water